Secondary Metabolites: Threonine Biosynthesis from Aspartate (SMP0443560)

Organism: Acinetobacter radioresistens NIPH 2130
Category: Metabolite Pathway / Metabolic
Propagated by homology from SMP0000992

Description
The biosynthesis of threonine starts with L-aspartic acid being phosphorylated by an ATP driven Aspartate kinase resulting in an a release of an ADP and an L-aspartyl-4-phosphate. This compound interacts with a hydrogen ion through an NADPH driven aspartate semialdehyde dehydrogenase resulting in the release of a phosphate, an NADP and a L-aspartate-semialdehyde.The latter compound interacts with a hydrogen ion through a NADPH driven aspartate kinase / homoserine dehydrogenase resulting in the release of an NADP and a L-homoserine. L-homoserine is phosphorylated through an ATP driven homoserine kinase resulting in the release of an ADP, a hydrogen ion and a O-phosphohomoserine. The latter compound then interacts with a water molecule threonine synthase resulting in the release of a phosphate and an L-threonine.